Pentose and glucuronate interconversions - Leptospira interrogans serovar Lai 56601
KEGG pathway lil00040
Organism: Leptospira interrogans serovar Lai 56601 (Prokaryotes > Bacteria > Spirochaetota > Leptospira)
Genes are placed on KEGG's reference pathway by orthology. The organism may not use every step.
Class: Metabolism > Carbohydrate metabolism

[Reactions]
  UDP-glucose <=> UDP-glucuronate. UDP-glucose + H2O + 2 NAD+ <=> UDP-glucuronate + 2 NADH + 2 H+ (R00286, EC 1.1.1.22). Catalysed by UDPglucose 6-dehydrogenase: ugd (LA_1459).
  D-Glucose 1-phosphate => UDP-glucose. UTP + D-Glucose 1-phosphate <=> Diphosphate + UDP-glucose (R00289, EC 2.7.7.9). Catalysed by UTP--glucose-1-phosphate uridylyltransferase: LB_262.
  D-Ribulose 5-phosphate <=> D-Xylulose 5-phosphate (R01529, EC 5.1.3.1). Catalysed by ribulose-phosphate 3-epimerase: rpe (LA_2394).
